P3_C5 (Mvgnu/glyclact): Lysine metabolism
Organism: an organism or community that the file does not name
3 reactions and 1 gene.
The model file names no subsystems; reactions are grouped by the subsystem or pathway that their identifiers have in BiGG, VMH, KEGG or MetaCyc, so a group may be only a fragment of its pathway.

- 5-Aminopentanoate + 2-Oxoglutarate <-> L-Glutamate + 5-Oxopentanoate in the cytosol. 5-aminopentanoate:2-oxoglutarate aminotransferase (EC 2.6.1.48), encoded by BDJHCADA_05228. Rhea 10212, 10213; KEGG R02274; MetaNetX MNXR95904.
- H2O + Nicotinamide adenine dinucleotide + 5-Oxopentanoate <-> Glutarate + 2 H+ + Nicotinamide adenine dinucleotide - reduced in the cytosol. Glutarate-semialdehyde:NAD+ oxidoreductase (EC 1.2.1.20), no gene assigned. Rhea 12064, 12065; KEGG R02401; MetaNetX MNXR102248.
- ATP + Coenzyme A + Glutarate -> ADP + Glutaryl-CoA mitochondria + Phosphate in the cytosol. Glutaryl-CoA synthetase (EC 6.2.1.6), no gene assigned. Rhea 14169, 14170; KEGG R02402; MetaNetX MNXR100212.